Arachidonic acid metabolism in Homo sapiens (part 3 of 3)
Subsystem of ecModel_batch (SysBioChalmers/EnzymeConstrained_humanModels), a genome-scale metabolic model of Homo sapiens. It holds 538 reactions and 59 genes.

329. (reversible) (No2) (HMR_0980_REVNo2)
   1.5518e-06 prot_P16152 [extracellular] + pmet_HMR_0980_REV [cytosol] -> 5,12-DiHETE [cytosol] + NADP+ [cytosol]
   Genes: CBR1

330. (reversible) (No3) (HMR_0980_REVNo3)
   1.5518e-06 prot_O75828 [extracellular] + pmet_HMR_0980_REV [cytosol] -> 5,12-DiHETE [cytosol] + NADP+ [cytosol]
   Genes: CBR3

331. (arm) (arm_HMR_0991)
   15(S)-HPETE -> pmet_HMR_0991  (cytosol)
   Genes: CYP2E1 or CYP1B1 or CYP1A1 or CYP2U1 or CYP2S1

332. (No1) (HMR_0991No1)
   6.5669e-06 prot_P05181 [extracellular] + pmet_HMR_0991 [cytosol] -> 15H-11,12-EETA [cytosol]
   Genes: CYP2E1

333. (reversible) (arm) (arm_HMR_0991_REV)
   15H-11,12-EETA -> pmet_HMR_0991_REV  (cytosol)
   Genes: CYP2E1 or CYP1B1 or CYP1A1 or CYP2U1 or CYP2S1

334. (reversible) (No1) (HMR_0991_REVNo1)
   6.5669e-06 prot_P05181 [extracellular] + pmet_HMR_0991_REV [cytosol] -> 15(S)-HPETE [cytosol]
   Genes: CYP2E1

335. (reversible) (arm) (arm_HMR_0993_REV)
   15(S)-HPETE -> pmet_HMR_0993_REV  (cytosol)
   Genes: CYP2E1 or CYP1B1 or CYP1A1 or CYP2U1 or CYP2S1

336. (reversible) (No1) (HMR_0993_REVNo1)
   6.5669e-06 prot_P05181 [extracellular] + pmet_HMR_0993_REV [cytosol] -> 11h-14,15-EETA [cytosol]
   Genes: CYP2E1

337. (arm) (arm_HMR_0993)
   11h-14,15-EETA -> pmet_HMR_0993  (cytosol)
   Genes: CYP2E1 or CYP1B1 or CYP1A1 or CYP2U1 or CYP2S1

338. (No1) (HMR_0993No1)
   6.5669e-06 prot_P05181 [extracellular] + pmet_HMR_0993 [cytosol] -> 15(S)-HPETE [cytosol]
   Genes: CYP2E1

339. (No2) (HMR_0993No2)
   2.2694e-06 prot_Q16678 [extracellular] + pmet_HMR_0993 [cytosol] -> 15(S)-HPETE [cytosol]
   Genes: CYP1B1

340. (No3) (HMR_0993No3)
   2.2694e-06 prot_P04798 [extracellular] + pmet_HMR_0993 [cytosol] -> 15(S)-HPETE [cytosol]
   Genes: CYP1A1

341. (No4) (HMR_0993No4)
   2.2694e-06 prot_Q7Z449 [extracellular] + pmet_HMR_0993 [cytosol] -> 15(S)-HPETE [cytosol]
   Genes: CYP2U1

342. (No5) (HMR_0993No5)
   2.2694e-06 prot_Q96SQ9 [extracellular] + pmet_HMR_0993 [cytosol] -> 15(S)-HPETE [cytosol]
   Genes: CYP2S1

343. (reversible) (arm) (arm_HMR_0994_REV)
   11h-14,15-EETA + H2O -> pmet_HMR_0994_REV  (cytosol)
   Genes: CYP2E1 or CYP1B1 or CYP1A1 or CYP2U1 or CYP2S1

344. (reversible) (No1) (HMR_0994_REVNo1)
   6.5669e-06 prot_P05181 [extracellular] + pmet_HMR_0994_REV [cytosol] -> 11,14,15-THETA [cytosol]
   Genes: CYP2E1

345. (arm) (arm_HMR_0994)
   11,14,15-THETA -> pmet_HMR_0994  (cytosol)
   Genes: CYP2E1 or CYP1B1 or CYP1A1 or CYP2U1 or CYP2S1

346. (No1) (HMR_0994No1)
   6.5669e-06 prot_P05181 [extracellular] + pmet_HMR_0994 [cytosol] -> 11h-14,15-EETA [cytosol] + H2O [cytosol]
   Genes: CYP2E1

347. (No2) (HMR_0994No2)
   2.2694e-06 prot_Q16678 [extracellular] + pmet_HMR_0994 [cytosol] -> 11h-14,15-EETA [cytosol] + H2O [cytosol]
   Genes: CYP1B1

348. (No3) (HMR_0994No3)
   2.2694e-06 prot_P04798 [extracellular] + pmet_HMR_0994 [cytosol] -> 11h-14,15-EETA [cytosol] + H2O [cytosol]
   Genes: CYP1A1

349. (No4) (HMR_0994No4)
   2.2694e-06 prot_Q7Z449 [extracellular] + pmet_HMR_0994 [cytosol] -> 11h-14,15-EETA [cytosol] + H2O [cytosol]
   Genes: CYP2U1

350. (No5) (HMR_0994No5)
   2.2694e-06 prot_Q96SQ9 [extracellular] + pmet_HMR_0994 [cytosol] -> 11h-14,15-EETA [cytosol] + H2O [cytosol]
   Genes: CYP2S1

351. (reversible) (No2) (HMR_0994_REVNo2)
   2.2694e-06 prot_Q16678 [extracellular] + pmet_HMR_0994_REV [cytosol] -> 11,14,15-THETA [cytosol]
   Genes: CYP1B1

352. (reversible) (No3) (HMR_0994_REVNo3)
   2.2694e-06 prot_P04798 [extracellular] + pmet_HMR_0994_REV [cytosol] -> 11,14,15-THETA [cytosol]
   Genes: CYP1A1

353. (reversible) (No4) (HMR_0994_REVNo4)
   2.2694e-06 prot_Q7Z449 [extracellular] + pmet_HMR_0994_REV [cytosol] -> 11,14,15-THETA [cytosol]
   Genes: CYP2U1

354. (reversible) (No5) (HMR_0994_REVNo5)
   2.2694e-06 prot_Q96SQ9 [extracellular] + pmet_HMR_0994_REV [cytosol] -> 11,14,15-THETA [cytosol]
   Genes: CYP2S1

355. (reversible) (No2) (HMR_0993_REVNo2)
   2.2694e-06 prot_Q16678 [extracellular] + pmet_HMR_0993_REV [cytosol] -> 11h-14,15-EETA [cytosol]
   Genes: CYP1B1

356. (reversible) (No3) (HMR_0993_REVNo3)
   2.2694e-06 prot_P04798 [extracellular] + pmet_HMR_0993_REV [cytosol] -> 11h-14,15-EETA [cytosol]
   Genes: CYP1A1

357. (reversible) (No4) (HMR_0993_REVNo4)
   2.2694e-06 prot_Q7Z449 [extracellular] + pmet_HMR_0993_REV [cytosol] -> 11h-14,15-EETA [cytosol]
   Genes: CYP2U1

358. (reversible) (No5) (HMR_0993_REVNo5)
   2.2694e-06 prot_Q96SQ9 [extracellular] + pmet_HMR_0993_REV [cytosol] -> 11h-14,15-EETA [cytosol]
   Genes: CYP2S1

359. (reversible) (No2) (HMR_0991_REVNo2)
   2.2694e-06 prot_Q16678 [extracellular] + pmet_HMR_0991_REV [cytosol] -> 15(S)-HPETE [cytosol]
   Genes: CYP1B1

360. (reversible) (No3) (HMR_0991_REVNo3)
   2.2694e-06 prot_P04798 [extracellular] + pmet_HMR_0991_REV [cytosol] -> 15(S)-HPETE [cytosol]
   Genes: CYP1A1

361. (reversible) (No4) (HMR_0991_REVNo4)
   2.2694e-06 prot_Q7Z449 [extracellular] + pmet_HMR_0991_REV [cytosol] -> 15(S)-HPETE [cytosol]
   Genes: CYP2U1

362. (reversible) (No5) (HMR_0991_REVNo5)
   2.2694e-06 prot_Q96SQ9 [extracellular] + pmet_HMR_0991_REV [cytosol] -> 15(S)-HPETE [cytosol]
   Genes: CYP2S1

363. (reversible) (arm) (arm_HMR_0992_REV)
   15H-11,12-EETA + H2O -> pmet_HMR_0992_REV  (cytosol)
   Genes: CYP2E1 or CYP1B1 or CYP1A1 or CYP2U1 or CYP2S1

364. (reversible) (No1) (HMR_0992_REVNo1)
   6.5669e-06 prot_P05181 [extracellular] + pmet_HMR_0992_REV [cytosol] -> 11,12,15-THETA [cytosol]
   Genes: CYP2E1

365. (arm) (arm_HMR_0992)
   11,12,15-THETA -> pmet_HMR_0992  (cytosol)
   Genes: CYP2E1 or CYP1B1 or CYP1A1 or CYP2U1 or CYP2S1

366. (No1) (HMR_0992No1)
   6.5669e-06 prot_P05181 [extracellular] + pmet_HMR_0992 [cytosol] -> 15H-11,12-EETA [cytosol] + H2O [cytosol]
   Genes: CYP2E1

367. (No2) (HMR_0992No2)
   2.2694e-06 prot_Q16678 [extracellular] + pmet_HMR_0992 [cytosol] -> 15H-11,12-EETA [cytosol] + H2O [cytosol]
   Genes: CYP1B1

368. (No3) (HMR_0992No3)
   2.2694e-06 prot_P04798 [extracellular] + pmet_HMR_0992 [cytosol] -> 15H-11,12-EETA [cytosol] + H2O [cytosol]
   Genes: CYP1A1

369. (No4) (HMR_0992No4)
   2.2694e-06 prot_Q7Z449 [extracellular] + pmet_HMR_0992 [cytosol] -> 15H-11,12-EETA [cytosol] + H2O [cytosol]
   Genes: CYP2U1

370. (No5) (HMR_0992No5)
   2.2694e-06 prot_Q96SQ9 [extracellular] + pmet_HMR_0992 [cytosol] -> 15H-11,12-EETA [cytosol] + H2O [cytosol]
   Genes: CYP2S1

371. (reversible) (No2) (HMR_0992_REVNo2)
   2.2694e-06 prot_Q16678 [extracellular] + pmet_HMR_0992_REV [cytosol] -> 11,12,15-THETA [cytosol]
   Genes: CYP1B1

372. (reversible) (No3) (HMR_0992_REVNo3)
   2.2694e-06 prot_P04798 [extracellular] + pmet_HMR_0992_REV [cytosol] -> 11,12,15-THETA [cytosol]
   Genes: CYP1A1

373. (reversible) (No4) (HMR_0992_REVNo4)
   2.2694e-06 prot_Q7Z449 [extracellular] + pmet_HMR_0992_REV [cytosol] -> 11,12,15-THETA [cytosol]
   Genes: CYP2U1

374. (reversible) (No5) (HMR_0992_REVNo5)
   2.2694e-06 prot_Q96SQ9 [extracellular] + pmet_HMR_0992_REV [cytosol] -> 11,12,15-THETA [cytosol]
   Genes: CYP2S1

375. (No2) (HMR_0991No2)
   2.2694e-06 prot_Q16678 [extracellular] + pmet_HMR_0991 [cytosol] -> 15H-11,12-EETA [cytosol]
   Genes: CYP1B1

376. (No3) (HMR_0991No3)
   2.2694e-06 prot_P04798 [extracellular] + pmet_HMR_0991 [cytosol] -> 15H-11,12-EETA [cytosol]
   Genes: CYP1A1

377. (No4) (HMR_0991No4)
   2.2694e-06 prot_Q7Z449 [extracellular] + pmet_HMR_0991 [cytosol] -> 15H-11,12-EETA [cytosol]
   Genes: CYP2U1

378. (No5) (HMR_0991No5)
   2.2694e-06 prot_Q96SQ9 [extracellular] + pmet_HMR_0991 [cytosol] -> 15H-11,12-EETA [cytosol]
   Genes: CYP2S1

379. (No1) (HMR_1002No1)
   (5S,6S)-epoxy-(15R)-hydroxy-ETE [cytosol] + H2O [cytosol] + 0.00020745 prot_P07099 [extracellular] -> 15-epi-lipoxin A4 [cytosol]
   Genes: EPHX1

380. (reversible) (No1) (HMR_1002_REVNo1)
   15-epi-lipoxin A4 [cytosol] + 0.00020745 prot_P07099 [extracellular] -> (5S,6S)-epoxy-(15R)-hydroxy-ETE [cytosol] + H2O [cytosol]
   Genes: EPHX1

381. (No1) (HMR_1006No1)
   (5S,6S)-epoxy-(15R)-hydroxy-ETE [cytosol] + H2O [cytosol] + 0.00020745 prot_P07099 [extracellular] -> 15-epi-lipoxin B4 [cytosol]
   Genes: EPHX1

382. (reversible) (No1) (HMR_1006_REVNo1)
   15-epi-lipoxin B4 [cytosol] + 0.00020745 prot_P07099 [extracellular] -> (5S,6S)-epoxy-(15R)-hydroxy-ETE [cytosol] + H2O [cytosol]
   Genes: EPHX1

383. (No1) (HMR_1004No1)
   (5S,6S)-epoxy-(15R)-hydroxy-ETE [endoplasmic reticulum] + H2O [endoplasmic reticulum] + 0.00020745 prot_P07099 [extracellular] -> 15-epi-lipoxin A4 [endoplasmic reticulum]
   Genes: EPHX1

384. (reversible) (No1) (HMR_1004_REVNo1)
   15-epi-lipoxin A4 [endoplasmic reticulum] + 0.00020745 prot_P07099 [extracellular] -> (5S,6S)-epoxy-(15R)-hydroxy-ETE [endoplasmic reticulum] + H2O [endoplasmic reticulum]
   Genes: EPHX1

385. (No1) (HMR_1008No1)
   (5S,6S)-epoxy-(15R)-hydroxy-ETE [endoplasmic reticulum] + H2O [endoplasmic reticulum] + 0.00020745 prot_P07099 [extracellular] -> 15-epi-lipoxin B4 [endoplasmic reticulum]
   Genes: EPHX1

386. (reversible) (No1) (HMR_1008_REVNo1)
   15-epi-lipoxin B4 [endoplasmic reticulum] + 0.00020745 prot_P07099 [extracellular] -> (5S,6S)-epoxy-(15R)-hydroxy-ETE [endoplasmic reticulum] + H2O [endoplasmic reticulum]
   Genes: EPHX1

387. (No1) (HMR_1020No1)
   5,6-epoxytetraene [cytosol] + H2O [cytosol] + 0.00020745 prot_P07099 [extracellular] -> lipoxin B4 [cytosol]
   Genes: EPHX1

388. (reversible) (No1) (HMR_1020_REVNo1)
   lipoxin B4 [cytosol] + 0.00020745 prot_P07099 [extracellular] -> 5,6-epoxytetraene [cytosol] + H2O [cytosol]
   Genes: EPHX1

389. (No1) (HMR_1025No1)
   5,6-epoxytetraene [cytosol] + H2O [cytosol] + 0.00020745 prot_P07099 [extracellular] -> lipoxin A4 [cytosol]
   Genes: EPHX1

390. (reversible) (No1) (HMR_1025_REVNo1)
   lipoxin A4 [cytosol] + 0.00020745 prot_P07099 [extracellular] -> 5,6-epoxytetraene [cytosol] + H2O [cytosol]
   Genes: EPHX1

391. (No1) (HMR_1021No1)
   5,6-epoxytetraene [nucleus] + H2O [nucleus] + 0.00020745 prot_P07099 [extracellular] -> lipoxin B4 [nucleus]
   Genes: EPHX1

392. (reversible) (No1) (HMR_1021_REVNo1)
   lipoxin B4 [nucleus] + 0.00020745 prot_P07099 [extracellular] -> 5,6-epoxytetraene [nucleus] + H2O [nucleus]
   Genes: EPHX1

393. (No1) (HMR_1026No1)
   5,6-epoxytetraene [nucleus] + H2O [nucleus] + 0.00020745 prot_P07099 [extracellular] -> lipoxin A4 [nucleus]
   Genes: EPHX1

394. (reversible) (No1) (HMR_1026_REVNo1)
   lipoxin A4 [nucleus] + 0.00020745 prot_P07099 [extracellular] -> 5,6-epoxytetraene [nucleus] + H2O [nucleus]
   Genes: EPHX1

395. (No1) (HMR_1022No1)
   5,6-epoxytetraene [endoplasmic reticulum] + H2O [endoplasmic reticulum] + 0.00020745 prot_P07099 [extracellular] -> lipoxin B4 [endoplasmic reticulum]
   Genes: EPHX1

396. (reversible) (No1) (HMR_1022_REVNo1)
   lipoxin B4 [endoplasmic reticulum] + 0.00020745 prot_P07099 [extracellular] -> 5,6-epoxytetraene [endoplasmic reticulum] + H2O [endoplasmic reticulum]
   Genes: EPHX1

397. (No1) (HMR_1027No1)
   5,6-epoxytetraene [endoplasmic reticulum] + H2O [endoplasmic reticulum] + 0.00020745 prot_P07099 [extracellular] -> lipoxin A4 [endoplasmic reticulum]
   Genes: EPHX1

398. (reversible) (No1) (HMR_1027_REVNo1)
   lipoxin A4 [endoplasmic reticulum] + 0.00020745 prot_P07099 [extracellular] -> 5,6-epoxytetraene [endoplasmic reticulum] + H2O [endoplasmic reticulum]
   Genes: EPHX1

399. (No1) (HMR_1023No1)
   5,6-epoxytetraene [peroxisome] + H2O [peroxisome] + 0.00020745 prot_P07099 [extracellular] -> lipoxin B4 [peroxisome]
   Genes: EPHX1

400. (reversible) (No1) (HMR_1023_REVNo1)
   lipoxin B4 [peroxisome] + 0.00020745 prot_P07099 [extracellular] -> 5,6-epoxytetraene [peroxisome] + H2O [peroxisome]
   Genes: EPHX1

401. (No1) (HMR_1028No1)
   5,6-epoxytetraene [peroxisome] + H2O [peroxisome] + 0.00020745 prot_P07099 [extracellular] -> lipoxin A4 [peroxisome]
   Genes: EPHX1

402. (reversible) (No1) (HMR_1028_REVNo1)
   lipoxin A4 [peroxisome] + 0.00020745 prot_P07099 [extracellular] -> 5,6-epoxytetraene [peroxisome] + H2O [peroxisome]
   Genes: EPHX1

403. (arm) (arm_HMR_1043)
   12(S)-HPETE -> pmet_HMR_1043  (cytosol)
   Genes: GPX7 or PRDX6 or GPX8 or GPX4 or GPX2 or GPX3 or GPX1

404. (No1) (HMR_1043No1)
   4.1459e-07 prot_Q96SL4 [extracellular] + pmet_HMR_1043 [cytosol] -> hepoxilin A3 [cytosol]
   Genes: GPX7

405. (arm) (arm_HMR_1050)
   GSH + hepoxilin A3 -> pmet_HMR_1050  (cytosol)
   Genes: MGST1 or GSTP1 or MGST2 or GSTZ1 or GSTT2B or GSTM1 or GSTM3 or MGST3 or PTGES or GSTO1 or GSTM4 or GSTA4 or GSTK1 or GSTM2

406. (No1) (HMR_1050No1)
   2.0276e-07 prot_P10620 [extracellular] + pmet_HMR_1050 [cytosol] -> hepoxilin A3-c [cytosol]
   Genes: MGST1

407. (reversible) (arm) (arm_HMR_1050_REV)
   hepoxilin A3-c -> pmet_HMR_1050_REV  (cytosol)
   Genes: MGST1 or GSTP1 or MGST2 or GSTZ1 or GSTT2B or GSTM1 or GSTM3 or MGST3 or PTGES or GSTO1 or GSTM4 or GSTA4 or GSTK1 or GSTM2

408. (reversible) (No1) (HMR_1050_REVNo1)
   2.8935e-08 prot_P10620 [extracellular] + pmet_HMR_1050_REV [cytosol] -> GSH [cytosol] + hepoxilin A3 [cytosol]
   Genes: MGST1

409. (No1) (HMR_1055No1)
   H2O [cytosol] + hepoxilin A3 [cytosol] + 0.00020745 prot_P07099 [extracellular] -> trioxilin A3 [cytosol]
   Genes: EPHX1

410. (reversible) (No1) (HMR_1055_REVNo1)
   trioxilin A3 [cytosol] + 0.00020745 prot_P07099 [extracellular] -> H2O [cytosol] + hepoxilin A3 [cytosol]
   Genes: EPHX1

411. (reversible) (arm) (arm_HMR_1043_REV)
   hepoxilin A3 -> pmet_HMR_1043_REV  (cytosol)
   Genes: GPX7 or PRDX6 or GPX8 or GPX4 or GPX2 or GPX3 or GPX1

412. (reversible) (No1) (HMR_1043_REVNo1)
   4.1459e-07 prot_Q96SL4 [extracellular] + pmet_HMR_1043_REV [cytosol] -> 12(S)-HPETE [cytosol]
   Genes: GPX7

413. (reversible) (No2) (HMR_1043_REVNo2)
   1.3275e-08 prot_P30041 [extracellular] + pmet_HMR_1043_REV [cytosol] -> 12(S)-HPETE [cytosol]
   Genes: PRDX6

414. (reversible) (No3) (HMR_1043_REVNo3)
   4.1459e-07 prot_Q8TED1 [extracellular] + pmet_HMR_1043_REV [cytosol] -> 12(S)-HPETE [cytosol]
   Genes: GPX8

415. (reversible) (No4) (HMR_1043_REVNo4)
   3.0525e-06 prot_P36969 [extracellular] + pmet_HMR_1043_REV [cytosol] -> 12(S)-HPETE [cytosol]
   Genes: GPX4

416. (reversible) (No5) (HMR_1043_REVNo5)
   4.1459e-07 prot_P18283 [extracellular] + pmet_HMR_1043_REV [cytosol] -> 12(S)-HPETE [cytosol]
   Genes: GPX2

417. (reversible) (No6) (HMR_1043_REVNo6)
   4.1459e-07 prot_P22352 [extracellular] + pmet_HMR_1043_REV [cytosol] -> 12(S)-HPETE [cytosol]
   Genes: GPX3

418. (reversible) (No7) (HMR_1043_REVNo7)
   4.1459e-07 prot_P07203 [extracellular] + pmet_HMR_1043_REV [cytosol] -> 12(S)-HPETE [cytosol]
   Genes: GPX1

419. (reversible) (No2) (HMR_1050_REVNo2)
   2.8935e-08 prot_P09211 [extracellular] + pmet_HMR_1050_REV [cytosol] -> GSH [cytosol] + hepoxilin A3 [cytosol]
   Genes: GSTP1

420. (reversible) (No3) (HMR_1050_REVNo3)
   2.8935e-08 prot_Q99735 [extracellular] + pmet_HMR_1050_REV [cytosol] -> GSH [cytosol] + hepoxilin A3 [cytosol]
   Genes: MGST2

421. (reversible) (No4) (HMR_1050_REVNo4)
   2.8935e-08 prot_O43708 [extracellular] + pmet_HMR_1050_REV [cytosol] -> GSH [cytosol] + hepoxilin A3 [cytosol]
   Genes: GSTZ1

422. (reversible) (No5) (HMR_1050_REVNo5)
   2.8935e-08 prot_P0CG30 [extracellular] + pmet_HMR_1050_REV [cytosol] -> GSH [cytosol] + hepoxilin A3 [cytosol]
   Genes: GSTT2B

423. (reversible) (No6) (HMR_1050_REVNo6)
   2.8935e-08 prot_P09488 [extracellular] + pmet_HMR_1050_REV [cytosol] -> GSH [cytosol] + hepoxilin A3 [cytosol]
   Genes: GSTM1

424. (reversible) (No7) (HMR_1050_REVNo7)
   2.8935e-08 prot_P21266 [extracellular] + pmet_HMR_1050_REV [cytosol] -> GSH [cytosol] + hepoxilin A3 [cytosol]
   Genes: GSTM3

425. (reversible) (No8) (HMR_1050_REVNo8)
   2.8935e-08 prot_O14880 [extracellular] + pmet_HMR_1050_REV [cytosol] -> GSH [cytosol] + hepoxilin A3 [cytosol]
   Genes: MGST3

426. (reversible) (No9) (HMR_1050_REVNo9)
   3.7037e-06 prot_O14684 [extracellular] + pmet_HMR_1050_REV [cytosol] -> GSH [cytosol] + hepoxilin A3 [cytosol]
   Genes: PTGES

427. (reversible) (No10) (HMR_1050_REVNo10)
   2.8935e-08 prot_P78417 [extracellular] + pmet_HMR_1050_REV [cytosol] -> GSH [cytosol] + hepoxilin A3 [cytosol]
   Genes: GSTO1

428. (reversible) (No11) (HMR_1050_REVNo11)
   2.8935e-08 prot_Q03013 [extracellular] + pmet_HMR_1050_REV [cytosol] -> GSH [cytosol] + hepoxilin A3 [cytosol]
   Genes: GSTM4

429. (reversible) (No12) (HMR_1050_REVNo12)
   2.8935e-08 prot_O15217 [extracellular] + pmet_HMR_1050_REV [cytosol] -> GSH [cytosol] + hepoxilin A3 [cytosol]
   Genes: GSTA4

430. (reversible) (No13) (HMR_1050_REVNo13)
   2.8935e-08 prot_Q9Y2Q3 [extracellular] + pmet_HMR_1050_REV [cytosol] -> GSH [cytosol] + hepoxilin A3 [cytosol]
   Genes: GSTK1

431. (reversible) (No14) (HMR_1050_REVNo14)
   2.8935e-08 prot_P28161 [extracellular] + pmet_HMR_1050_REV [cytosol] -> GSH [cytosol] + hepoxilin A3 [cytosol]
   Genes: GSTM2

432. (No2) (HMR_1050No2)
   2.0276e-07 prot_P09211 [extracellular] + pmet_HMR_1050 [cytosol] -> hepoxilin A3-c [cytosol]
   Genes: GSTP1

433. (No3) (HMR_1050No3)
   2.0276e-07 prot_Q99735 [extracellular] + pmet_HMR_1050 [cytosol] -> hepoxilin A3-c [cytosol]
   Genes: MGST2

434. (No4) (HMR_1050No4)
   2.0276e-07 prot_O43708 [extracellular] + pmet_HMR_1050 [cytosol] -> hepoxilin A3-c [cytosol]
   Genes: GSTZ1

435. (No5) (HMR_1050No5)
   2.0276e-07 prot_P0CG30 [extracellular] + pmet_HMR_1050 [cytosol] -> hepoxilin A3-c [cytosol]
   Genes: GSTT2B

436. (No6) (HMR_1050No6)
   2.0276e-07 prot_P09488 [extracellular] + pmet_HMR_1050 [cytosol] -> hepoxilin A3-c [cytosol]
   Genes: GSTM1

437. (No7) (HMR_1050No7)
   2.0276e-07 prot_P21266 [extracellular] + pmet_HMR_1050 [cytosol] -> hepoxilin A3-c [cytosol]
   Genes: GSTM3

438. (No8) (HMR_1050No8)
   2.0276e-07 prot_O14880 [extracellular] + pmet_HMR_1050 [cytosol] -> hepoxilin A3-c [cytosol]
   Genes: MGST3

439. (No9) (HMR_1050No9)
   3.7037e-06 prot_O14684 [extracellular] + pmet_HMR_1050 [cytosol] -> hepoxilin A3-c [cytosol]
   Genes: PTGES

440. (No10) (HMR_1050No10)
   2.0276e-07 prot_P78417 [extracellular] + pmet_HMR_1050 [cytosol] -> hepoxilin A3-c [cytosol]
   Genes: GSTO1

441. (No11) (HMR_1050No11)
   2.0276e-07 prot_Q03013 [extracellular] + pmet_HMR_1050 [cytosol] -> hepoxilin A3-c [cytosol]
   Genes: GSTM4

442. (No12) (HMR_1050No12)
   2.0276e-07 prot_O15217 [extracellular] + pmet_HMR_1050 [cytosol] -> hepoxilin A3-c [cytosol]
   Genes: GSTA4

443. (No13) (HMR_1050No13)
   2.0276e-07 prot_Q9Y2Q3 [extracellular] + pmet_HMR_1050 [cytosol] -> hepoxilin A3-c [cytosol]
   Genes: GSTK1

444. (No14) (HMR_1050No14)
   2.0276e-07 prot_P28161 [extracellular] + pmet_HMR_1050 [cytosol] -> hepoxilin A3-c [cytosol]
   Genes: GSTM2

445. (No2) (HMR_1043No2)
   1.3275e-08 prot_P30041 [extracellular] + pmet_HMR_1043 [cytosol] -> hepoxilin A3 [cytosol]
   Genes: PRDX6

446. (No3) (HMR_1043No3)
   4.1459e-07 prot_Q8TED1 [extracellular] + pmet_HMR_1043 [cytosol] -> hepoxilin A3 [cytosol]
   Genes: GPX8

447. (No4) (HMR_1043No4)
   3.0525e-06 prot_P36969 [extracellular] + pmet_HMR_1043 [cytosol] -> hepoxilin A3 [cytosol]
   Genes: GPX4

448. (No5) (HMR_1043No5)
   4.1459e-07 prot_P18283 [extracellular] + pmet_HMR_1043 [cytosol] -> hepoxilin A3 [cytosol]
   Genes: GPX2

449. (No6) (HMR_1043No6)
   4.1459e-07 prot_P22352 [extracellular] + pmet_HMR_1043 [cytosol] -> hepoxilin A3 [cytosol]
   Genes: GPX3

450. (No7) (HMR_1043No7)
   4.1459e-07 prot_P07203 [extracellular] + pmet_HMR_1043 [cytosol] -> hepoxilin A3 [cytosol]
   Genes: GPX1

451. (arm) (arm_HMR_1045)
   12(S)-HPETE -> pmet_HMR_1045  (extracellular)
   Genes: GPX7 or PRDX6 or GPX8 or GPX4 or GPX2 or GPX3 or GPX1

452. (No1) (HMR_1045No1)
   4.1459e-07 prot_Q96SL4 + pmet_HMR_1045 -> hepoxilin A3  (extracellular)
   Genes: GPX7

453. (reversible) (arm) (arm_HMR_1045_REV)
   hepoxilin A3 -> pmet_HMR_1045_REV  (extracellular)
   Genes: GPX7 or PRDX6 or GPX8 or GPX4 or GPX2 or GPX3 or GPX1

454. (reversible) (No1) (HMR_1045_REVNo1)
   4.1459e-07 prot_Q96SL4 + pmet_HMR_1045_REV -> 12(S)-HPETE  (extracellular)
   Genes: GPX7

455. (reversible) (No2) (HMR_1045_REVNo2)
   1.3275e-08 prot_P30041 + pmet_HMR_1045_REV -> 12(S)-HPETE  (extracellular)
   Genes: PRDX6

456. (reversible) (No3) (HMR_1045_REVNo3)
   4.1459e-07 prot_Q8TED1 + pmet_HMR_1045_REV -> 12(S)-HPETE  (extracellular)
   Genes: GPX8

457. (reversible) (No4) (HMR_1045_REVNo4)
   3.0525e-06 prot_P36969 + pmet_HMR_1045_REV -> 12(S)-HPETE  (extracellular)
   Genes: GPX4

458. (reversible) (No5) (HMR_1045_REVNo5)
   4.1459e-07 prot_P18283 + pmet_HMR_1045_REV -> 12(S)-HPETE  (extracellular)
   Genes: GPX2

459. (reversible) (No6) (HMR_1045_REVNo6)
   4.1459e-07 prot_P22352 + pmet_HMR_1045_REV -> 12(S)-HPETE  (extracellular)
   Genes: GPX3

460. (reversible) (No7) (HMR_1045_REVNo7)
   4.1459e-07 prot_P07203 + pmet_HMR_1045_REV -> 12(S)-HPETE  (extracellular)
   Genes: GPX1

461. (No2) (HMR_1045No2)
   1.3275e-08 prot_P30041 + pmet_HMR_1045 -> hepoxilin A3  (extracellular)
   Genes: PRDX6

462. (No3) (HMR_1045No3)
   4.1459e-07 prot_Q8TED1 + pmet_HMR_1045 -> hepoxilin A3  (extracellular)
   Genes: GPX8

463. (No4) (HMR_1045No4)
   3.0525e-06 prot_P36969 + pmet_HMR_1045 -> hepoxilin A3  (extracellular)
   Genes: GPX4

464. (No5) (HMR_1045No5)
   4.1459e-07 prot_P18283 + pmet_HMR_1045 -> hepoxilin A3  (extracellular)
   Genes: GPX2

465. (No6) (HMR_1045No6)
   4.1459e-07 prot_P22352 + pmet_HMR_1045 -> hepoxilin A3  (extracellular)
   Genes: GPX3

466. (No7) (HMR_1045No7)
   4.1459e-07 prot_P07203 + pmet_HMR_1045 -> hepoxilin A3  (extracellular)
   Genes: GPX1

467. (arm) (arm_HMR_1048)
   12(S)-HPETE -> pmet_HMR_1048  (peroxisome)
   Genes: GPX7 or PRDX6 or GPX8 or GPX4 or GPX2 or GPX3 or GPX1

468. (No1) (HMR_1048No1)
   4.1459e-07 prot_Q96SL4 [extracellular] + pmet_HMR_1048 [peroxisome] -> hepoxilin A3 [peroxisome]
   Genes: GPX7

469. (arm) (arm_HMR_1054)
   GSH + hepoxilin A3 -> pmet_HMR_1054  (peroxisome)
   Genes: MGST1 or GSTP1 or MGST2 or GSTZ1 or GSTT2B or GSTM1 or GSTM3 or MGST3 or PTGES or GSTO1 or GSTM4 or GSTA4 or GSTK1 or GSTM2

470. (No1) (HMR_1054No1)
   2.0276e-07 prot_P10620 [extracellular] + pmet_HMR_1054 [peroxisome] -> hepoxilin A3-c [peroxisome]
   Genes: MGST1

471. (reversible) (arm) (arm_HMR_1054_REV)
   hepoxilin A3-c -> pmet_HMR_1054_REV  (peroxisome)
   Genes: MGST1 or GSTP1 or MGST2 or GSTZ1 or GSTT2B or GSTM1 or GSTM3 or MGST3 or PTGES or GSTO1 or GSTM4 or GSTA4 or GSTK1 or GSTM2

472. (reversible) (No1) (HMR_1054_REVNo1)
   2.8935e-08 prot_P10620 [extracellular] + pmet_HMR_1054_REV [peroxisome] -> GSH [peroxisome] + hepoxilin A3 [peroxisome]
   Genes: MGST1

473. (No1) (HMR_1058No1)
   H2O [peroxisome] + hepoxilin A3 [peroxisome] + 0.00020745 prot_P07099 [extracellular] -> trioxilin A3 [peroxisome]
   Genes: EPHX1

474. (reversible) (No1) (HMR_1058_REVNo1)
   trioxilin A3 [peroxisome] + 0.00020745 prot_P07099 [extracellular] -> H2O [peroxisome] + hepoxilin A3 [peroxisome]
   Genes: EPHX1

475. (reversible) (arm) (arm_HMR_1048_REV)
   hepoxilin A3 -> pmet_HMR_1048_REV  (peroxisome)
   Genes: GPX7 or PRDX6 or GPX8 or GPX4 or GPX2 or GPX3 or GPX1

476. (reversible) (No1) (HMR_1048_REVNo1)
   4.1459e-07 prot_Q96SL4 [extracellular] + pmet_HMR_1048_REV [peroxisome] -> 12(S)-HPETE [peroxisome]
   Genes: GPX7

477. (reversible) (No2) (HMR_1048_REVNo2)
   1.3275e-08 prot_P30041 [extracellular] + pmet_HMR_1048_REV [peroxisome] -> 12(S)-HPETE [peroxisome]
   Genes: PRDX6

478. (reversible) (No3) (HMR_1048_REVNo3)
   4.1459e-07 prot_Q8TED1 [extracellular] + pmet_HMR_1048_REV [peroxisome] -> 12(S)-HPETE [peroxisome]
   Genes: GPX8

479. (reversible) (No4) (HMR_1048_REVNo4)
   3.0525e-06 prot_P36969 [extracellular] + pmet_HMR_1048_REV [peroxisome] -> 12(S)-HPETE [peroxisome]
   Genes: GPX4

480. (reversible) (No5) (HMR_1048_REVNo5)
   4.1459e-07 prot_P18283 [extracellular] + pmet_HMR_1048_REV [peroxisome] -> 12(S)-HPETE [peroxisome]
   Genes: GPX2

481. (reversible) (No6) (HMR_1048_REVNo6)
   4.1459e-07 prot_P22352 [extracellular] + pmet_HMR_1048_REV [peroxisome] -> 12(S)-HPETE [peroxisome]
   Genes: GPX3

482. (reversible) (No7) (HMR_1048_REVNo7)
   4.1459e-07 prot_P07203 [extracellular] + pmet_HMR_1048_REV [peroxisome] -> 12(S)-HPETE [peroxisome]
   Genes: GPX1

483. (reversible) (No2) (HMR_1054_REVNo2)
   2.8935e-08 prot_P09211 [extracellular] + pmet_HMR_1054_REV [peroxisome] -> GSH [peroxisome] + hepoxilin A3 [peroxisome]
   Genes: GSTP1

484. (reversible) (No3) (HMR_1054_REVNo3)
   2.8935e-08 prot_Q99735 [extracellular] + pmet_HMR_1054_REV [peroxisome] -> GSH [peroxisome] + hepoxilin A3 [peroxisome]
   Genes: MGST2

485. (reversible) (No4) (HMR_1054_REVNo4)
   2.8935e-08 prot_O43708 [extracellular] + pmet_HMR_1054_REV [peroxisome] -> GSH [peroxisome] + hepoxilin A3 [peroxisome]
   Genes: GSTZ1

486. (reversible) (No5) (HMR_1054_REVNo5)
   2.8935e-08 prot_P0CG30 [extracellular] + pmet_HMR_1054_REV [peroxisome] -> GSH [peroxisome] + hepoxilin A3 [peroxisome]
   Genes: GSTT2B

487. (reversible) (No6) (HMR_1054_REVNo6)
   2.8935e-08 prot_P09488 [extracellular] + pmet_HMR_1054_REV [peroxisome] -> GSH [peroxisome] + hepoxilin A3 [peroxisome]
   Genes: GSTM1

488. (reversible) (No7) (HMR_1054_REVNo7)
   2.8935e-08 prot_P21266 [extracellular] + pmet_HMR_1054_REV [peroxisome] -> GSH [peroxisome] + hepoxilin A3 [peroxisome]
   Genes: GSTM3

489. (reversible) (No8) (HMR_1054_REVNo8)
   2.8935e-08 prot_O14880 [extracellular] + pmet_HMR_1054_REV [peroxisome] -> GSH [peroxisome] + hepoxilin A3 [peroxisome]
   Genes: MGST3

490. (reversible) (No9) (HMR_1054_REVNo9)
   3.7037e-06 prot_O14684 [extracellular] + pmet_HMR_1054_REV [peroxisome] -> GSH [peroxisome] + hepoxilin A3 [peroxisome]
   Genes: PTGES

491. (reversible) (No10) (HMR_1054_REVNo10)
   2.8935e-08 prot_P78417 [extracellular] + pmet_HMR_1054_REV [peroxisome] -> GSH [peroxisome] + hepoxilin A3 [peroxisome]
   Genes: GSTO1

492. (reversible) (No11) (HMR_1054_REVNo11)
   2.8935e-08 prot_Q03013 [extracellular] + pmet_HMR_1054_REV [peroxisome] -> GSH [peroxisome] + hepoxilin A3 [peroxisome]
   Genes: GSTM4

493. (reversible) (No12) (HMR_1054_REVNo12)
   2.8935e-08 prot_O15217 [extracellular] + pmet_HMR_1054_REV [peroxisome] -> GSH [peroxisome] + hepoxilin A3 [peroxisome]
   Genes: GSTA4

494. (reversible) (No13) (HMR_1054_REVNo13)
   2.8935e-08 prot_Q9Y2Q3 [extracellular] + pmet_HMR_1054_REV [peroxisome] -> GSH [peroxisome] + hepoxilin A3 [peroxisome]
   Genes: GSTK1

495. (reversible) (No14) (HMR_1054_REVNo14)
   2.8935e-08 prot_P28161 [extracellular] + pmet_HMR_1054_REV [peroxisome] -> GSH [peroxisome] + hepoxilin A3 [peroxisome]
   Genes: GSTM2

496. (No2) (HMR_1054No2)
   2.0276e-07 prot_P09211 [extracellular] + pmet_HMR_1054 [peroxisome] -> hepoxilin A3-c [peroxisome]
   Genes: GSTP1

497. (No3) (HMR_1054No3)
   2.0276e-07 prot_Q99735 [extracellular] + pmet_HMR_1054 [peroxisome] -> hepoxilin A3-c [peroxisome]
   Genes: MGST2

498. (No4) (HMR_1054No4)
   2.0276e-07 prot_O43708 [extracellular] + pmet_HMR_1054 [peroxisome] -> hepoxilin A3-c [peroxisome]
   Genes: GSTZ1

499. (No5) (HMR_1054No5)
   2.0276e-07 prot_P0CG30 [extracellular] + pmet_HMR_1054 [peroxisome] -> hepoxilin A3-c [peroxisome]
   Genes: GSTT2B

500. (No6) (HMR_1054No6)
   2.0276e-07 prot_P09488 [extracellular] + pmet_HMR_1054 [peroxisome] -> hepoxilin A3-c [peroxisome]
   Genes: GSTM1

501. (No7) (HMR_1054No7)
   2.0276e-07 prot_P21266 [extracellular] + pmet_HMR_1054 [peroxisome] -> hepoxilin A3-c [peroxisome]
   Genes: GSTM3

502. (No8) (HMR_1054No8)
   2.0276e-07 prot_O14880 [extracellular] + pmet_HMR_1054 [peroxisome] -> hepoxilin A3-c [peroxisome]
   Genes: MGST3

503. (No9) (HMR_1054No9)
   3.7037e-06 prot_O14684 [extracellular] + pmet_HMR_1054 [peroxisome] -> hepoxilin A3-c [peroxisome]
   Genes: PTGES

504. (No10) (HMR_1054No10)
   2.0276e-07 prot_P78417 [extracellular] + pmet_HMR_1054 [peroxisome] -> hepoxilin A3-c [peroxisome]
   Genes: GSTO1

505. (No11) (HMR_1054No11)
   2.0276e-07 prot_Q03013 [extracellular] + pmet_HMR_1054 [peroxisome] -> hepoxilin A3-c [peroxisome]
   Genes: GSTM4

506. (No12) (HMR_1054No12)
   2.0276e-07 prot_O15217 [extracellular] + pmet_HMR_1054 [peroxisome] -> hepoxilin A3-c [peroxisome]
   Genes: GSTA4

507. (No13) (HMR_1054No13)
   2.0276e-07 prot_Q9Y2Q3 [extracellular] + pmet_HMR_1054 [peroxisome] -> hepoxilin A3-c [peroxisome]
   Genes: GSTK1

508. (No14) (HMR_1054No14)
   2.0276e-07 prot_P28161 [extracellular] + pmet_HMR_1054 [peroxisome] -> hepoxilin A3-c [peroxisome]
   Genes: GSTM2

509. (No2) (HMR_1048No2)
   1.3275e-08 prot_P30041 [extracellular] + pmet_HMR_1048 [peroxisome] -> hepoxilin A3 [peroxisome]
   Genes: PRDX6

510. (No3) (HMR_1048No3)
   4.1459e-07 prot_Q8TED1 [extracellular] + pmet_HMR_1048 [peroxisome] -> hepoxilin A3 [peroxisome]
   Genes: GPX8

511. (No4) (HMR_1048No4)
   3.0525e-06 prot_P36969 [extracellular] + pmet_HMR_1048 [peroxisome] -> hepoxilin A3 [peroxisome]
   Genes: GPX4

512. (No5) (HMR_1048No5)
   4.1459e-07 prot_P18283 [extracellular] + pmet_HMR_1048 [peroxisome] -> hepoxilin A3 [peroxisome]
   Genes: GPX2

513. (No6) (HMR_1048No6)
   4.1459e-07 prot_P22352 [extracellular] + pmet_HMR_1048 [peroxisome] -> hepoxilin A3 [peroxisome]
   Genes: GPX3

514. (No7) (HMR_1048No7)
   4.1459e-07 prot_P07203 [extracellular] + pmet_HMR_1048 [peroxisome] -> hepoxilin A3 [peroxisome]
   Genes: GPX1

515. (arm) (arm_HMR_1049)
   12(S)-HPETE -> pmet_HMR_1049  (endoplasmic reticulum)
   Genes: GPX7 or PRDX6 or GPX8 or GPX4 or GPX2 or GPX3 or GPX1

516. (No1) (HMR_1049No1)
   4.1459e-07 prot_Q96SL4 [extracellular] + pmet_HMR_1049 [endoplasmic reticulum] -> hepoxilin A3 [endoplasmic reticulum]
   Genes: GPX7

517. (No1) (HMR_1057No1)
   H2O [endoplasmic reticulum] + hepoxilin A3 [endoplasmic reticulum] + 0.00020745 prot_P07099 [extracellular] -> trioxilin A3 [endoplasmic reticulum]
   Genes: EPHX1

518. (reversible) (No1) (HMR_1057_REVNo1)
   trioxilin A3 [endoplasmic reticulum] + 0.00020745 prot_P07099 [extracellular] -> H2O [endoplasmic reticulum] + hepoxilin A3 [endoplasmic reticulum]
   Genes: EPHX1

519. (reversible) (arm) (arm_HMR_1049_REV)
   hepoxilin A3 -> pmet_HMR_1049_REV  (endoplasmic reticulum)
   Genes: GPX7 or PRDX6 or GPX8 or GPX4 or GPX2 or GPX3 or GPX1

520. (reversible) (No1) (HMR_1049_REVNo1)
   4.1459e-07 prot_Q96SL4 [extracellular] + pmet_HMR_1049_REV [endoplasmic reticulum] -> 12(S)-HPETE [endoplasmic reticulum]
   Genes: GPX7

521. (reversible) (No2) (HMR_1049_REVNo2)
   1.3275e-08 prot_P30041 [extracellular] + pmet_HMR_1049_REV [endoplasmic reticulum] -> 12(S)-HPETE [endoplasmic reticulum]
   Genes: PRDX6

522. (reversible) (No3) (HMR_1049_REVNo3)
   4.1459e-07 prot_Q8TED1 [extracellular] + pmet_HMR_1049_REV [endoplasmic reticulum] -> 12(S)-HPETE [endoplasmic reticulum]
   Genes: GPX8

523. (reversible) (No4) (HMR_1049_REVNo4)
   3.0525e-06 prot_P36969 [extracellular] + pmet_HMR_1049_REV [endoplasmic reticulum] -> 12(S)-HPETE [endoplasmic reticulum]
   Genes: GPX4

524. (reversible) (No5) (HMR_1049_REVNo5)
   4.1459e-07 prot_P18283 [extracellular] + pmet_HMR_1049_REV [endoplasmic reticulum] -> 12(S)-HPETE [endoplasmic reticulum]
   Genes: GPX2

525. (reversible) (No6) (HMR_1049_REVNo6)
   4.1459e-07 prot_P22352 [extracellular] + pmet_HMR_1049_REV [endoplasmic reticulum] -> 12(S)-HPETE [endoplasmic reticulum]
   Genes: GPX3

526. (reversible) (No7) (HMR_1049_REVNo7)
   4.1459e-07 prot_P07203 [extracellular] + pmet_HMR_1049_REV [endoplasmic reticulum] -> 12(S)-HPETE [endoplasmic reticulum]
   Genes: GPX1

527. (No2) (HMR_1049No2)
   1.3275e-08 prot_P30041 [extracellular] + pmet_HMR_1049 [endoplasmic reticulum] -> hepoxilin A3 [endoplasmic reticulum]
   Genes: PRDX6

528. (No3) (HMR_1049No3)
   4.1459e-07 prot_Q8TED1 [extracellular] + pmet_HMR_1049 [endoplasmic reticulum] -> hepoxilin A3 [endoplasmic reticulum]
   Genes: GPX8

529. (No4) (HMR_1049No4)
   3.0525e-06 prot_P36969 [extracellular] + pmet_HMR_1049 [endoplasmic reticulum] -> hepoxilin A3 [endoplasmic reticulum]
   Genes: GPX4

530. (No5) (HMR_1049No5)
   4.1459e-07 prot_P18283 [extracellular] + pmet_HMR_1049 [endoplasmic reticulum] -> hepoxilin A3 [endoplasmic reticulum]
   Genes: GPX2

531. (No6) (HMR_1049No6)
   4.1459e-07 prot_P22352 [extracellular] + pmet_HMR_1049 [endoplasmic reticulum] -> hepoxilin A3 [endoplasmic reticulum]
   Genes: GPX3

532. (No7) (HMR_1049No7)
   4.1459e-07 prot_P07203 [extracellular] + pmet_HMR_1049 [endoplasmic reticulum] -> hepoxilin A3 [endoplasmic reticulum]
   Genes: GPX1

533. (arm) (arm_HMR_1074)
   12(S)-HETE + H+ + NADH -> pmet_HMR_1074  (cytosol)
   Genes: PTGR1 or HSD17B12

534. (No1) (HMR_1074No1)
   pmet_HMR_1074 [cytosol] + 3.7037e-06 prot_Q14914 [extracellular] -> 12-hetre [cytosol] + NAD+ [cytosol]
   Genes: PTGR1

535. (reversible) (arm) (arm_HMR_1074_REV)
   12-hetre + NAD+ -> pmet_HMR_1074_REV  (cytosol)
   Genes: PTGR1 or HSD17B12

536. (reversible) (No1) (HMR_1074_REVNo1)
   0.00057249 prot_Q14914 [extracellular] + pmet_HMR_1074_REV [cytosol] -> 12(S)-HETE [cytosol] + H+ [cytosol] + NADH [cytosol]
   Genes: PTGR1

537. (reversible) (No2) (HMR_1074_REVNo2)
   4.7893e-05 prot_Q53GQ0 [extracellular] + pmet_HMR_1074_REV [cytosol] -> 12(S)-HETE [cytosol] + H+ [cytosol] + NADH [cytosol]
   Genes: HSD17B12

538. (No2) (HMR_1074No2)
   4.7893e-05 prot_Q53GQ0 [extracellular] + pmet_HMR_1074 [cytosol] -> 12-hetre [cytosol] + NAD+ [cytosol]
   Genes: HSD17B12